One subsystem of GCF_002814255.1 (pascalaldo/bigg_models_data), a genome-scale metabolic model of an organism or community that the file does not name: 7 reactions and 6 genes.
The model file names no subsystems; reactions are grouped by the subsystem or pathway that their identifiers have in BiGG, VMH, KEGG or MetaCyc, so a group may be only a fragment of its pathway.

1. Fumarase, EC 4.2.1.2
   Fumarate + H2O ⇌ L-Malate  (cytosol)
   Genes: CLOINNGCF_002814255_00475

2. Malate dehydrogenase, EC 1.1.1.299, 1.1.1.37
   L-Malate + NAD+ ⇌ H+ + NADH + Oxaloacetate  (cytosol)
   Genes: CLOINNGCF_002814255_13070

3. Citrate synthase, EC 2.3.3.1, 2.3.3.16, 2.3.3.3
   Acetyl-CoA + H2O + Oxaloacetate → Citrate + CoA + H+  (cytosol)
   Genes: CLOINNGCF_002814255_07175 or CLOINNGCF_002814255_14185

4. Aconitate hydratase, EC 4.2.1.3
   Citrate ⇌ Isocitrate  (cytosol)
   Genes: CLOINNGCF_002814255_07180

5. Aconitase (half-reaction B, Isocitrate hydro-lyase), EC 4.2.1.3
   Cis-Aconitate + H2O ⇌ Isocitrate  (cytosol)
   Genes: CLOINNGCF_002814255_07180

6. Isocitrate dehydrogenase (NADP), EC 1.1.1.42
   Isocitrate + NADP+ ⇌ 2-Oxoglutarate + CO2 + NADPH  (cytosol)
   Genes: CLOINNGCF_002814255_07170

7. Aconitase (half-reaction A, Citrate hydro-lyase), EC 4.2.1.3
   Citrate ⇌ Cis-Aconitate + H2O  (cytosol)
   Genes: CLOINNGCF_002814255_07180

Subsystem: Citric Acid Cycle